S16_minglc_871_04-11-2021 (andreas-wagner-uzh/community-assembly-2022): D-Arginine and D-ornithine metabolism
Organism: an organism or community that the file does not name
3 reactions.
The model file names no subsystems; reactions are grouped by the subsystem or pathway that their identifiers have in BiGG, VMH, KEGG or MetaCyc, so a group may be only a fragment of its pathway.

- Ornithine <-> D-Ornithine in the cytosol. L-Ornithine racemase, no gene assigned.
- D-Ornithine <-> 2,4-Diaminopentanoate in the cytosol. D-Ornithine 4,5-aminomutase, no gene assigned.
- H2O + NADP + 2,4-Diaminopentanoate <-> NADPH + NH3 + H+ + 2-Amino-4-oxopentanoate in the cytosol. D-threo-2,4-diaminopentanoate:NADP+ oxidoreductase(phosphorylating), no gene assigned.